GCA_900200035.1 (dienerlab/2026_strain_course): conversion of succinate to propanoate
Organism: an organism or community that the file does not name
4 reactions and 12 genes.

1. (R)-Methylmalonyl-CoA CoA-carbonylmutase, EC 5.4.99.2
   L-methylmalonyl-CoA <=> Succinyl-CoA  (cytosol)
   Genes: FZTC01000034_1_74

2. Propanoyl-CoA: succinate CoA-transferase, EC 2.8.3.27
   Succinate + Propionyl-CoA <=> Succinyl-CoA + Propionate  (cytosol)
   Genes: FZTC01000034_1_77

3. Methylmalonyl-CoA carboxy-lyase, EC 4.1.1.9
   Methylmalonyl-CoA => CO2 + Propionyl-CoA  (cytosol)
   Genes: FZTC01000014_1_180 or FZTC01000045_1_107 or FZTC01000015_1_66 or FZTC01000017_1_192 or FZTC01000019_1_551 or FZTC01000020_1_99 or FZTC01000034_1_26 or FZTC01000045_1_38 or FZTC01000045_1_40 or FZTC01000045_1_41

4. methylmalonyl-CoA carboxy-lyase, EC 4.1.1.9
   H+ + L-methylmalonyl-CoA => CO2 + Propionyl-CoA  (cytosol)
   Genes: FZTC01000014_1_180 or FZTC01000045_1_107 or FZTC01000015_1_66 or FZTC01000017_1_192 or FZTC01000019_1_551 or FZTC01000020_1_99 or FZTC01000034_1_26 or FZTC01000045_1_38 or FZTC01000045_1_40 or FZTC01000045_1_41

Genes: FZTC01000034_1_74, FZTC01000014_1_180, FZTC01000045_1_107, FZTC01000015_1_66, FZTC01000017_1_192, FZTC01000019_1_551, FZTC01000020_1_99, FZTC01000034_1_26, FZTC01000045_1_38, FZTC01000045_1_40, FZTC01000045_1_41, FZTC01000034_1_77